F_prausnitzii_A2165 (cumbof/muODE): melibiose degradation
Organism: an organism or community that the file does not name
31 reactions and 1 gene.

1. Galactosylglycerol galactohydrolase, EC 3.2.1.22
   H2O + Galactosylglycerol → Glycerol + Galactose  (cytosol)
   Genes: CP022479_1_1051

2. 3-O-alpha-D-Galactosyl-1D-myo-inositol galactohydrolase, EC 3.2.1.22
   H2O + Galactinol → Galactose + L-Inositol  (cytosol)
   Genes: CP022479_1_1051

3. Epimelibiose galactohydrolase, EC 3.2.1.22
   H2O + Epimelibiose → Galactose + D-Mannose  (cytosol)
   Genes: CP022479_1_1051

4. Melibiitol galactohydrolase, EC 3.2.1.22
   H2O + Melibiitol → Galactose + Sorbitol  (cytosol)
   Genes: CP022479_1_1051

5. D-Galactosyl-D-galactosyl-D-glucosyl-N-acylsphingosine, EC 3.2.1.22
   H2O + D-Galactosyl-D-galactosyl-D-glucosyl-N-acylsphingosine → Galactose + LacCer  (cytosol)
   Genes: CP022479_1_1051

6. a-galactosidase (stachyose), EC 3.2.1.22
   H2O + Stachyose → Galactose + Melitose  (cytosol)
   Genes: CP022479_1_1051

7. Raffinose galactohydrolase, EC 3.2.1.22
   H2O + Melitose → Sucrose + Galactose  (cytosol)
   Genes: CP022479_1_1051

8. Raffinose galactohydrolase, EC 3.2.1.22
   H2O + Melitose → Sucrose + beta D-Galactose  (cytosol)
   Genes: CP022479_1_1051

9. Raffinose galactohydrolase, EC 3.2.1.22
   H2O + Melitose → Sucrose + alpha-D-Galactose  (cytosol)
   Genes: CP022479_1_1051

10. alpha-galactosidase, putative / melibiase, putative / alpha-D-galactoside galactohydrolase, putative, EC 3.2.1.22
   H2O + Digalactosylceramide ⇌ Galactose + Cerebroside  (cytosol)
   Genes: CP022479_1_1051

11. alpha-galactosidase, putative / melibiase, putative / alpha-D-galactoside galactohydrolase, putative, EC 3.2.1.22
   H2O + DGDG ⇌ Galactose + MGDG  (cytosol)
   Genes: CP022479_1_1051

12. rxn03838, EC 3.2.1.22
   H2O + Manninotriose → Galactose + Melibiose  (cytosol)
   Genes: CP022479_1_1051

13. melibiose galactohydrolase, EC 3.2.1.22
   H2O + Melibiose → D-Glucose + Galactose  (cytosol)
   Genes: CP022479_1_1051

14. alpha-D-galactosidase, EC 3.2.1.22
   H2O + Melibiose → beta-D-Glucose + alpha-D-Galactose  (cytosol)
   Genes: CP022479_1_1051

15. melibiose galactohydrolase, EC 3.2.1.22
   H2O + Melibiose → ALPHA-D-GLUCOSE + alpha-D-Galactose  (cytosol)
   Genes: CP022479_1_1051

16. Digalactosylceramide galactohydrolase, EC 3.2.1.22
   H2O + Digalactosylceramide → Galactose + Cerebroside  (cytosol)
   Genes: CP022479_1_1051

17. Digalactosyl-diacylglycerol galactohydrolase, EC 3.2.1.22
   H2O + DGDG → Galactose + MGDG  (cytosol)
   Genes: CP022479_1_1051

18. Galactosylglycerol galactohydrolase, EC 3.2.1.22
   H2O + Galactosylglycerol → Glycerol + beta D-Galactose  (cytosol)
   Genes: CP022479_1_1051

19. Galactosylglycerol galactohydrolase, EC 3.2.1.22
   H2O + Galactosylglycerol → Glycerol + alpha-D-Galactose  (cytosol)
   Genes: CP022479_1_1051

20. 1-alpha-D-Galactosyl-myo-inositol galactohydrolase, EC 3.2.1.22
   H2O + Galactinol → L-Inositol + beta D-Galactose  (cytosol)
   Genes: CP022479_1_1051

21. 1-alpha-D-Galactosyl-myo-inositol galactohydrolase, EC 3.2.1.22
   H2O + Galactinol → L-Inositol + alpha-D-Galactose  (cytosol)
   Genes: CP022479_1_1051

22. Epimelibiose galactohydrolase, EC 3.2.1.22
   H2O + Epimelibiose → alpha-D-Galactose + ALPHA-D-MANNOSE  (cytosol)
   Genes: CP022479_1_1051

23. Melibiitol galactohydrolase, EC 3.2.1.22
   H2O + Melibiitol → Sorbitol + beta D-Galactose  (cytosol)
   Genes: CP022479_1_1051

24. Melibiitol galactohydrolase, EC 3.2.1.22
   H2O + Melibiitol → Sorbitol + alpha-D-Galactose  (cytosol)
   Genes: CP022479_1_1051

25. R03634, EC 3.2.1.22
   H2O + Stachyose → Melitose + beta D-Galactose  (cytosol)
   Genes: CP022479_1_1051

26. R03634, EC 3.2.1.22
   H2O + Stachyose → Melitose + alpha-D-Galactose  (cytosol)
   Genes: CP022479_1_1051

27. Digalactosylceramide galactohydrolase, EC 3.2.1.22
   H2O + Digalactosylceramide → beta D-Galactose + Cerebroside  (cytosol)
   Genes: CP022479_1_1051

28. Digalactosylceramide galactohydrolase, EC 3.2.1.22
   H2O + Digalactosylceramide → Cerebroside + alpha-D-Galactose  (cytosol)
   Genes: CP022479_1_1051

29. Digalactosyl-diacylglycerol galactohydrolase, EC 3.2.1.22
   H2O + 2,3-Di-O-acyl-1-O-(6-O-alpha-D-galactosyl-beta-D-galactosyl)-D- glycerol → beta D-Galactose + MGDG  (cytosol)
   Genes: CP022479_1_1051

30. Digalactosyl-diacylglycerol galactohydrolase, EC 3.2.1.22
   H2O + 2,3-Di-O-acyl-1-O-(6-O-alpha-D-galactosyl-beta-D-galactosyl)-D- glycerol → MGDG + alpha-D-Galactose  (cytosol)
   Genes: CP022479_1_1051

31. R05549, EC 3.2.1.22
   H2O + Manninotriose → Melibiose + alpha-D-Galactose  (cytosol)
   Genes: CP022479_1_1051